Fatty acid biosynthesis - Methanosarcina sp. MTP4
KEGG pathway metm00061
Organism: Methanosarcina sp. MTP4 (Prokaryotes > Archaea > Methanobacteriota > Methanosarcina)
Derived from the reference map by orthology, which does not show that the pathway is active here.
Class: Metabolism > Lipid metabolism

Reactions
Acetoacetyl-[acp] <=> (3R)-3-Hydroxybutanoyl-[acyl-carrier protein]. (3R)-3-Hydroxybutanoyl-[acyl-carrier protein] + NADP+ <=> Acetoacetyl-[acp] + NADPH + H+ (R04533, EC 1.1.1.100). Catalysed by 3-oxoacyl-[acyl-carrier protein] reductase: MSMTP_0763, MSMTP_1736, MSMTP_1737.
3-Oxohexanoyl-[acp] <=> (3R)-3-Hydroxyhexanoyl-[acyl-carrier protein]. (3R)-3-Hydroxyhexanoyl-[acyl-carrier protein] + NADP+ <=> 3-Oxohexanoyl-[acp] + NADPH + H+ (R04953, EC 1.1.1.100). Catalysed by 3-oxoacyl-[acyl-carrier protein] reductase: MSMTP_0763, MSMTP_1736, MSMTP_1737.
3-Oxooctanoyl-[acp] <=> (3R)-3-Hydroxyoctanoyl-[acyl-carrier protein]. (3R)-3-Hydroxyoctanoyl-[acyl-carrier protein] + NADP+ <=> 3-Oxooctanoyl-[acp] + NADPH + H+ (R04536, EC 1.1.1.100). Catalysed by 3-oxoacyl-[acyl-carrier protein] reductase: MSMTP_0763, MSMTP_1736, MSMTP_1737.
3-Oxodecanoyl-[acp] <=> (3R)-3-Hydroxydecanoyl-[acyl-carrier protein]. (3R)-3-Hydroxydecanoyl-[acyl-carrier protein] + NADP+ <=> 3-Oxodecanoyl-[acp] + NADPH (R04534, EC 1.1.1.100). Catalysed by 3-oxoacyl-[acyl-carrier protein] reductase: MSMTP_0763, MSMTP_1736, MSMTP_1737.
3-Oxododecanoyl-[acp] <=> (3R)-3-Hydroxydodecanoyl-[acyl-carrier protein]. (3R)-3-Hydroxydodecanoyl-[acyl-carrier protein] + NADP+ <=> 3-Oxododecanoyl-[acp] + NADPH + H+ (R04964, EC 1.1.1.100). Catalysed by 3-oxoacyl-[acyl-carrier protein] reductase: MSMTP_0763, MSMTP_1736, MSMTP_1737.
3-Oxotetradecanoyl-[acp] <=> (3R)-3-Hydroxytetradecanoyl-[acyl-carrier protein]. (3R)-3-Hydroxytetradecanoyl-[acyl-carrier protein] + NADP+ <=> 3-Oxotetradecanoyl-[acp] + NADPH + H+ (R04566, EC 1.1.1.100). Catalysed by 3-oxoacyl-[acyl-carrier protein] reductase: MSMTP_0763, MSMTP_1736, MSMTP_1737.
3-Oxohexadecanoyl-[acp] <=> (3R)-3-Hydroxypalmitoyl-[acyl-carrier protein]. (3R)-3-Hydroxypalmitoyl-[acyl-carrier protein] + NADP+ <=> 3-Oxohexadecanoyl-[acp] + NADPH + H+ (R04543, EC 1.1.1.100). Catalysed by 3-oxoacyl-[acyl-carrier protein] reductase: MSMTP_0763, MSMTP_1736, MSMTP_1737.
3-Oxoacyl-[acyl-carrier protein] <=> (3R)-3-Hydroxyacyl-[acyl-carrier protein]. (3R)-3-Hydroxyacyl-[acyl-carrier protein] + NADP+ <=> 3-Oxoacyl-[acyl-carrier protein] + NADPH + H+ (R02767, EC 1.1.1.100). Catalysed by 3-oxoacyl-[acyl-carrier protein] reductase: MSMTP_0763, MSMTP_1736, MSMTP_1737.
3-Oxostearoyl-[acp] <=> (3R)-3-Hydroxyoctadecanoyl-[acyl-carrier protein]. 3-Oxostearoyl-[acp] + NADPH + H+ <=> (3R)-3-Hydroxyoctadecanoyl-[acyl-carrier protein] + NADP+ (R07763, EC 1.1.1.100). Catalysed by 3-oxoacyl-[acyl-carrier protein] reductase: MSMTP_0763, MSMTP_1736, MSMTP_1737.

Compounds on the reference map, across all species
Acetyl-CoA; Malonyl-CoA; Palmitoyl-CoA; Acyl-[acyl-carrier protein]; Acyl-carrier protein; Hexadecanoic acid; Malonate; Long-chain fatty acid; 3-Oxoacyl-[acyl-carrier protein]; trans-2,3-Dehydroacyl-[acyl-carrier protein]; (9Z)-Octadecenoic acid; Oleoyl-[acyl-carrier protein]; Malonyl-[acyl-carrier protein]; (3R)-3-Hydroxyacyl-[acyl-carrier protein]; Octadecanoic acid; Decanoic acid; Dodecanoic acid; Long-chain acyl-CoA; Acetyl-[acyl-carrier protein]; Octadecanoyl-[acyl-carrier protein]; cis-Dec-3-enoyl-[acp]; But-2-enoyl-[acyl-carrier protein]; (3R)-3-Hydroxybutanoyl-[acyl-carrier protein]; (3R)-3-Hydroxydecanoyl-[acyl-carrier protein]; (3R)-3-Hydroxyoctanoyl-[acyl-carrier protein]; (3R)-3-Hydroxypalmitoyl-[acyl-carrier protein]; (3R)-3-Hydroxytetradecanoyl-[acyl-carrier protein]; Dodecanoyl-[acyl-carrier protein]; Acetoacetyl-[acp]; Butyryl-[acp]; 3-Oxohexanoyl-[acp]; (3R)-3-Hydroxyhexanoyl-[acyl-carrier protein]; trans-Hex-2-enoyl-[acp]; Hexanoyl-[acp]; 3-Oxooctanoyl-[acp]; trans-Oct-2-enoyl-[acp]; Octanoyl-[acp]; 3-Oxodecanoyl-[acp]; trans-Dec-2-enoyl-[acp]; Decanoyl-[acp]; 3-Oxododecanoyl-[acp]; (3R)-3-Hydroxydodecanoyl-[acyl-carrier protein]; trans-Dodec-2-enoyl-[acp]; 3-Oxotetradecanoyl-[acp]; trans-Tetradec-2-enoyl-[acp]; Tetradecanoyl-[acp]; 3-Oxohexadecanoyl-[acp]; trans-Hexadec-2-enoyl-[acp]; Hexadecanoyl-[acp]; Octanoic acid; Tetradecanoic acid; (9Z)-Hexadecenoic acid; 3-Oxostearoyl-[acp]; (3R)-3-Hydroxyoctadecanoyl-[acyl-carrier protein]; (2E)-Octadecenoyl-[acp]; Hexadecenoyl-[acyl-carrier protein]; Long-chain acyl-[acyl-carrier protein]; n-7 Unsaturated acyl-[acyl-carrier protein]

Related pathways
Citrate cycle (TCA cycle); Fatty acid degradation; beta-Alanine metabolism; Glycerophospholipid metabolism; Pyruvate metabolism
